Histidine metabolism in Streptomyces albus
Subsystem of Streptomyces albus (jmcamza/biotech-strains-gems), a genome-scale metabolic model of Streptomyces albus. It holds 17 reactions and 21 genes.
The model file names no subsystems; reactions are grouped by the subsystem or pathway that their identifiers have in BiGG, VMH, KEGG or MetaCyc, so a group may be only a fragment of its pathway.

1. Allantoate amidinohydrolase  reversible, EC 3.5.3.4
   Allantoate + H2O <=> (-)-Ureidoglycolate + Urea  (cytosol)
   Genes: WP_040246322.1 or WP_040256848.1

2. Phosphoribosylpyrophosphate synthetase, EC 2.7.6.1
   ATP + Alpha-D-Ribose 5-phosphate <=> AMP + H+ + 5-Phospho-alpha-D-ribose 1-diphosphate  (cytosol)
   Genes: WP_040252532.1

3. ATP phosphoribosyltransferase, EC 2.4.2.17
   ATP + 5-Phospho-alpha-D-ribose 1-diphosphate => Diphosphate + 1-(5-Phosphoribosyl)-ATP  (cytosol)
   Genes: WP_040255132.1

4. Phosphoribosyl-ATP pyrophosphatase, EC 3.6.1.31
   H2O + 1-(5-Phosphoribosyl)-ATP => H+ + Diphosphate + 1-(5-Phosphoribosyl)-AMP  (cytosol)
   Genes: WP_016434182.1

5. Phosphoribosyl-AMP cyclohydrolase, EC 3.5.4.19
   H2O + 1-(5-Phosphoribosyl)-AMP => 1-(5-Phosphoribosyl)-5-[(5-phosphoribosylamino)methylideneamino]imidazole-4-carboxamide  (cytosol)
   Genes: WP_040254463.1

6. 1-(5-phosphoribosyl)-5-[(5-phosphoribosylamino)methylideneamino)imidazole-4-carboxamide isomerase, EC 5.3.1.16
   1-(5-Phosphoribosyl)-5-[(5-phosphoribosylamino)methylideneamino]imidazole-4-carboxamide <=> 5-[(5-phospho-1-deoxyribulos-1-ylamino)methylideneamino]-1-(5-phosphoribosyl)imidazole-4-carboxamide  (cytosol)
   Genes: WP_040254453.1

7. Imidazole-glycerol-3-phosphate synthase, EC 4.1.3.-
   L-Glutamine + 5-[(5-phospho-1-deoxyribulos-1-ylamino)methylideneamino]-1-(5-phosphoribosyl)imidazole-4-carboxamide => 5-Amino-1-(5-Phospho-D-ribosyl)imidazole-4-carboxamide + D-erythro-1-(Imidazol-4-yl)glycerol 3-phosphate + L-Glutamate + H+  (cytosol)
   Genes: WP_040254457.1

8. Imidazoleglycerol-phosphate dehydratase, EC 4.2.1.19
   D-erythro-1-(Imidazol-4-yl)glycerol 3-phosphate => H2O + 3-(Imidazol-4-yl)-2-oxopropyl phosphate  (cytosol)
   Genes: WP_040254446.1

9. Histidinol-phosphate transaminase, EC 2.6.1.9
   L-Glutamate + 3-(Imidazol-4-yl)-2-oxopropyl phosphate => 2-Oxoglutarate + L-Histidinol phosphate  (cytosol)
   Genes: WP_040251406.1 or WP_040254444.1 or WP_078845507.1

10. Histidinol-phosphatase, EC 3.1.3.15
   H2O + L-Histidinol phosphate => L-Histidinol + Phosphate  (cytosol)
   Genes: WP_040246242.1

11. Histidinol dehydrogenase, EC 1.1.1.23
   H2O + L-Histidinol + 2 NAD+ => 3 H+ + L-Histidine + 2 NADH  (cytosol)
   Genes: WP_040254443.1

12. Histidase r, EC 4.3.1.3
   L-Histidine => Ammonium + Urocanate  (cytosol)
   Genes: WP_040252378.1 or WP_040253079.1

13. Urocanase, EC 4.2.1.49
   H2O + Urocanate => 4-Imidazolone-5-propanoate  (cytosol)
   Genes: WP_040249481.1

14. Imidazolonepropionase, EC 3.5.2.7
   H2O + 4-Imidazolone-5-propanoate => H+ + N-Formimidoyl-L-glutamate  (cytosol)
   Genes: WP_040249478.1

15. Formimidoylglutamase, EC 3.5.3.8
   H+ + H2O + N-Formimidoyl-L-glutamate => L-Glutamate + Formamide  (cytosol)
   Genes: WP_078845337.1

16. FORGLUIH, EC 3.5.3.13
   2 H+ + H2O + N-Formimidoyl-L-glutamate => Ammonia + N-Formyl-L-glutamate  (cytosol)
   Genes: WP_052482256.1

17. N-Formyl-L-glutamate amidohydrolase, EC 3.5.1.68
   H2O + N-Formyl-L-glutamate => Formate + L-Glutamate + 2 H+  (cytosol)
   Genes: WP_052481980.1